De Novo Triacylglycerol Biosynthesis TG(22:1(13Z)/14:0/22:4(7Z,10Z,13Z,16Z)) (PW173898)

Organism: Rattus norvegicus
Category: Metabolic
Propagated by homology from PW024280

Description
A triglyceride (TG, triacylglycerol, TAG, or triacylglyceride) is an ester derived from glycerol and three fatty acids. Triglycerides are the main constituents of body fat in humans and other animals, as well as vegetable fat. They are also present in the blood to enable the bidirectional transference of adipose fat and blood glucose from the liver, and are a major component of human skin oils. (Wikipedia) De novo biosynthesis of triglycerides is also known as the phosphatidic acid pathway, and it is mainly associated with the liver and adipose tissue. All membrane-localized enzymes are coloured dark green in the image. First, dihydroxyacetone phosphate (or glycerone phosphate) from glycolysis is used by the cytosolic enzyme glycerol-3-phosphate dehydrogenase [NAD(+)] to synthesize sn-glycerol 3-phosphate. Second, the mitochondrial outer membrane enzyme glycerol-3-phosphate acyltransferase esterifies an acyl-group to the sn-1 position of sn-glycerol 3-phosphate to form 1-acyl-sn-glycerol 3-phosphate (lysophosphatidic acid or LPA). The next three steps are localized to the endoplasmic reticulum membrane. The enzyme 1-acyl-sn-glycerol-3-phosphate acyltransferase converts LPA into phosphatidic acid (1,2-diacyl-sn-glycerol 3-phosphate) by esterifying an acyl-group to the sn-2 position of the glycerol backbone. Next, magnesium-dependent phosphatidate phosphatase catalyzes the conversion of phosphatidic acid into diacylglycerol. Last, the enzyme diacylglycerol O-acyltransferase synthesizes triacylglycerol from diacylglycerol and a fatty acyl-CoA.

Proteins
Glycerol-3-phosphate dehydrogenase [NAD(+)], cytoplasmic (Gpd1, Q5I0F4)

Metabolites
Adrenoyl-CoA; Coenzyme A; DG(22:1(13Z)/14:0/0:0); Dihydroxyacetone phosphate; Erucoyl-CoA; Glycerol 3-phosphate; Hydrogen Ion; LysoPA(22:1(13Z)/0:0); NAD; NADH; PA(22:1(13Z)/14:0); Phosphate; Tetradecanoyl-CoA ; TG(22:1(13Z)/14:0/22:4(7Z,10Z,13Z,16Z)); Water

Reactions among these elements
1. Dihydroxyacetone phosphate + NADH => Glycerol 3-phosphate + NAD; catalyst: Glycerol-3-phosphate dehydrogenase [NAD(+)], cytoplasmic
2. Erucoyl-CoA + Glycerol 3-phosphate => Coenzyme A + LysoPA(22:1(13Z)/0:0); catalyst: Glycerol-3-phosphate acyltransferase (Gpat2)
3. LysoPA(22:1(13Z)/0:0) + Tetradecanoyl-CoA  => Coenzyme A + PA(22:1(13Z)/14:0); catalyst: 1-Acyl-sn-glycerol-3-phosphate acyltransferase
4. PA(22:1(13Z)/14:0) + Water => DG(22:1(13Z)/14:0/0:0) + Phosphate; catalyst: Phosphatidate phosphatase
5. DG(22:1(13Z)/14:0/0:0) + Adrenoyl-CoA => TG(22:1(13Z)/14:0/22:4(7Z,10Z,13Z,16Z)) + Coenzyme A; catalyst: Diacylglycerol O-acyltransferase